Cardiolipin Biosynthesis CL(a-13:0/i-20:0/a-15:0/i-14:0)[rac] (SMP0578542)

Organism: Bos taurus
Category: Metabolite Pathway / Metabolic
Propagated by homology from SMP0476015

Description
Cardiolipin (CL) is an important component of the inner mitochondrial membrane where it constitutes about 20% of the total lipid composition. It is essential for the optimal function of numerous enzymes that are involved in mitochondrial energy metabolism (Wikipedia). Cardiolipin biosynthesis occurs mainly in the mitochondria, but there also exists an alternative synthesis route for CDP-diacylglycerol that takes place in the endoplasmic reticulum. This second route may supplement this pathway. All membrane-localized enzymes are coloured dark green in the image. First, dihydroxyacetone phosphate (or glycerone phosphate) from glycolysis is used by the cytosolic enzyme glycerol-3-phosphate dehydrogenase [NAD(+)] to synthesize sn-glycerol 3-phosphate. Second, the mitochondrial outer membrane enzyme glycerol-3-phosphate acyltransferase esterifies an acyl-group to the sn-1 position of sn-glycerol 3-phosphate to form 1-acyl-sn-glycerol 3-phosphate (lysophosphatidic acid or LPA). Third, the enzyme 1-acyl-sn-glycerol-3-phosphate acyltransferase converts LPA into phosphatidic acid (PA or 1,2-diacyl-sn-glycerol 3-phosphate) by esterifying an acyl-group to the sn-2 position of the glycerol backbone. PA is then transferred to the inner mitochondrial membrane to continue cardiolipin synthesis. Fourth, magnesium-dependent phosphatidate cytidylyltransferase catalyzes the conversion of PA into CDP-diacylglycerol. Fifth, CDP-diacylglycerol--glycerol-3-phosphate 3-phosphatidyltransferase synthesizes phosphatidylglycerophosphate (PGP). Sixth, phosphatidylglycerophosphatase and protein-tyrosine phosphatase dephosphorylates PGP to form phosphatidylglycerol (PG). Last, cardiolipin synthase catalyzes the synthesis of cardiolipin by transferring a phosphatidyl group from a second CDP-diacylglycerol to PG. It requires a divalent metal cation cofactor.

Proteins
Glycerol-3-phosphate dehydrogenase [NAD(+)], cytoplasmic (GPD1, Q5EA88); Glycerol-3-phosphate dehydrogenase [NAD(+)], cytoplasmic (GPD1, Q2HJE6); Phosphatidate cytidylyltransferase 2 (CDS2, A0JNC1); CDP-diacylglycerol--glycerol-3-phosphate 3-phosphatidyltransferase, mitochondrial (PGS1, Q2KJ28); Glycerol-3-phosphate acyltransferase; 1-Acyl-sn-glycerol-3-phosphate acyltransferase epsilon; Phosphatidylglycerophosphatase and protein-tyrosine phosphatase 1; Cardiolipin synthase

Genes in the diagram
GPAM, AGPAT4, PTPMT1, CRLS1

Metabolites
Anteisotridecanoyl-CoA; CDP-DG(a-13:0/i-20:0); CDP-DG(a-15:0/i-14:0); Coenzyme A; Cytidine monophosphate; Cytidine triphosphate; Dihydroxyacetone phosphate; Glycerol 3-phosphate; Hydrogen Ion; Isoeicosanoyl-CoA; LysoPA(a-13:0/0:0); NAD; NADH; PA(a-13:0/i-20:0); PG(16:0/16:0); PGP(a-13:0/i-20:0); Phosphate; Pyrophosphate; Water

Reactions among these elements
1. Dihydroxyacetone phosphate + NADH => Glycerol 3-phosphate + NAD; catalyst: Glycerol-3-phosphate dehydrogenase [NAD(+)], cytoplasmic (GPD1)
2. Anteisotridecanoyl-CoA + Glycerol 3-phosphate => Coenzyme A + LysoPA(a-13:0/0:0); catalyst: Glycerol-3-phosphate acyltransferase
3. LysoPA(a-13:0/0:0) + Isoeicosanoyl-CoA => PA(a-13:0/i-20:0) + Coenzyme A; catalyst: 1-Acyl-sn-glycerol-3-phosphate acyltransferase epsilon
4. Cytidine triphosphate + PA(a-13:0/i-20:0) => Pyrophosphate + CDP-DG(a-13:0/i-20:0); catalyst: Phosphatidate cytidylyltransferase 2
5. CDP-DG(a-13:0/i-20:0) + Glycerol 3-phosphate => PGP(a-13:0/i-20:0) + Cytidine monophosphate; catalyst: CDP-diacylglycerol--glycerol-3-phosphate 3-phosphatidyltransferase, mitochondrial

References
PMID 16305752, PMID 16276094, PMID 19393038